Cecum.out.p_ctg.gfa.seq.fa.len.linear.fa.bin.684 (ParkinsonLab/ChickenGIT_modeling): PEPTIDOGLYCANSYN-PWY2
Organism: an organism or community that the file does not name
7 reactions and 5 genes.

1. Phosphoenolpyruvate:UDP-N-acetyl-D-glucosamine 1-carboxyvinyl-transferase (rxn00461_c0), EC 2.5.1.7
   Phosphoenolpyruvate + UDP-N-acetylglucosamine → Phosphate + UDP-N-acetylglucosamine enolpyruvate  (cytosol)
   Genes: sequence_5_132007_133254

2. UDP-N-acetylmuramate:NADP+ oxidoreductase (rxn02284_c0), EC 1.3.1.98, 1.1.1.158
   H+ + NADH + UDP-N-acetylglucosamine enolpyruvate → NAD + UDP-MurNAc  (cytosol)
   Genes: sequence_6_27633_28523

3. UDP-N-acetylmuramate:L-alanine ligase (ADP-forming) (rxn02286_c0), EC 6.3.2.8
   ATP + L-Alanine + UDP-MurNAc → Phosphate + H+ + ADP + UDP-N-acetylmuramoyl-L-alanine  (cytosol)
   Genes: sequence_7_80236_78881

4. UDP-N-acetylmuramate:NADP+ oxidoreductase (rxn02285_c0), EC 1.3.1.98, 1.1.1.158
   H+ + NADPH + UDP-N-acetylglucosamine enolpyruvate → NADP + UDP-MurNAc  (cytosol)
   Genes: sequence_6_27633_28523

5. D-AlanineD-Alanine ligase (ADP-forming) (rxn00851_c0), EC 6.3.2.4
   ATP + 2 D-Alanine → Phosphate + H+ + ADP + Ala-Ala  (cytosol)
   Genes: sequence_7_93274_92570

6. UDP-N-acetyl-D-glucosamine:undecaprenyl-diphospho-N-acetylmuramoyl-L-alanyl-gamma-D-glutamyl-meso-2,6-diaminopimeloyl-D-alanyl-D-alanine 4-beta-N-acetylglucosaminlytransferase (rxn03408_c0), EC 2.4.1.227
   UDP-N-acetylglucosamine + Undecaprenyl-diphospho-N-acetylmuramoyl-L-alanyl-D-glutamyl-meso-2-6-diaminopimeloyl-D-alanyl-D-alanine ⇌ UDP + Undecaprenyl-diphospho-N-acetylmuramoyl--N-acetylglucosamine-L-ala-D-glu-meso-2-6-diaminopimeloyl-D-ala-D-ala  (cytosol)
   Genes: sequence_9_31710_32726

7. UDP-N-acetyl-D-glucosamine:N-acetyl-alpha-D-muramyl(oyl-L-Ala-gamma-D-Glu-L-Lys-D-Ala-D-Ala)-diphosphoundecaprenol 4-beta-N-acetylglucosaminlytransferase (rxn03933_c0), EC 2.4.1.227
   UDP-N-acetylglucosamine + MurAc(oyl-L-Ala-D-gamma-Glu-L-Lys-D-Ala-D-Ala)-diphospho- undecaprenol ⇌ UDP + Undecaprenyl-diphospho-N-acetylmuramoyl-(N-acetylglucosamine)-L-alanyl-gamma-D-glutamyl-L-lysyl-D-alanyl-D-alanine  (cytosol)
   Genes: sequence_9_31710_32726